UDP-alpha-D-glucose biosynthesis I in Lactiplantibacillus plantarum WCFS1
Subsystem of Generated from BioCyc Pathway/Genome Database (SystemsBioinformatics/pub-data), a genome-scale metabolic model of Lactiplantibacillus plantarum WCFS1. It holds 8 reactions and 2 genes.
The model file names no subsystems; reactions are grouped by the subsystem or pathway that their identifiers have in BiGG, VMH, KEGG or MetaCyc, so a group may be only a fragment of its pathway.

- alpha-D-glucopyranose 1-phosphate <=> beta-D-glucose 6-phosphate in the CCO-CYTOSOL. PHOSPHOGLUCMUT-RXN-GLC-1-P//GLC-6-P.17. (EC 5.4.2.2), encoded by lp_0764.
- alpha-D-glucopyranose 1-phosphate <=> alpha-D-glucose 6-phosphate in the CCO-CYTOSOL. PHOSPHOGLUCMUT-RXN-GLC-1-P//ALPHA-GLC-6-P.23. (EC 5.4.2.2), encoded by lp_0764.
- alpha-D-glucopyranose 1-phosphate <=> D-glucopyranose 6-phosphate in the CCO-CYTOSOL. alpha-D-Glucose 1-phosphate 1,6-phosphomutase (EC 5.4.2.2), encoded by lp_0764.
- alpha-D-glucopyranose 1-phosphate + UTP + H+ => UDP-alpha-D-glucose + diphosphate in the CCO-CYTOSOL. UTP:alpha-D-glucose-1-phosphate uridylyltransferase (EC 2.7.7.9, 2.7.7.64), encoded by lp_0757.
- alpha-glucose 1,6-bisphosphate + a phosphoglucomutase => D-glucopyranose 6-phosphate + a phosphorylated phosphoglucomutase in the CCO-CYTOSOL. RXN-16998, encoded by lp_0764.
- a phosphorylated phosphoglucomutase + alpha-D-glucopyranose 1-phosphate => alpha-glucose 1,6-bisphosphate + a phosphoglucomutase in the CCO-CYTOSOL. RXN-16997, encoded by lp_0764.
- alpha-glucose 1,6-bisphosphate + a phosphoglucomutase => alpha-D-glucose 6-phosphate + a phosphorylated phosphoglucomutase in the CCO-CYTOSOL. RXN-16998-ALPHA-GLUCOSE-16-BISPHOSPHATE/Phosphoglucomutase//ALPHA-GLC-6-P/Phosphorylated-phosphoglucomutase.98., encoded by lp_0764.
- alpha-glucose 1,6-bisphosphate + a phosphoglucomutase => beta-D-glucose 6-phosphate + a phosphorylated phosphoglucomutase in the CCO-CYTOSOL. RXN-16998-ALPHA-GLUCOSE-16-BISPHOSPHATE/Phosphoglucomutase//GLC-6-P/Phosphorylated-phosphoglucomutase.92., encoded by lp_0764.

Genes: lp_0764, lp_0757